Aminoacyl-tRNA biosynthesis in Homo sapiens
Subsystem of iPSC_DA (opencobra/cobratoolbox), a genome-scale metabolic model of Homo sapiens. It holds 20 reactions and 38 genes.

1. L-Tyrosine:tRNA (Tyr) Ligase (AMP-Forming)
   ATP + L-Tyrosine + tRNA(Tyr) -> AMP + Diphosphate + L-Tyrosyl-tRNA(Tyr)  (cytosol)
   Genes: YARS1 or YARS2

2. L-Alanine:tRNA (Ala) Ligase (AMP-Forming)
   ATP + L-Alanine + tRNA(Ala) -> AMP + Diphosphate + L-Alanyl-tRNA(Ala)  (cytosol)
   Genes: IGLL3P or AARS2

3. L-Arginine:tRNA (Arg) Ligase (AMP-Forming)
   ATP + L-Arginine + tRNA(Arg) -> AMP + Diphosphate + L-Arginyl-tRNA(Arg)  (cytosol)
   Genes: RARS1 or RARS2

4. L-Asparagine:tRNA (Asn) Ligase (AMP-Forming)
   ATP + L-Asparagine + tRNA(Asn) -> AMP + Diphosphate + L-Asparaginyl-tRNA(Asn)  (cytosol)
   Genes: NARS1 or NARS2

5. L-Aspartate:tRNA (Asp) Ligase (AMP-Forming)
   ATP + L-Aspartate + tRNA(Asp) -> AMP + Diphosphate + L-Aspartyl-tRNA(Asp)  (cytosol)
   Genes: DARS1 or DARS2

6. L-Cysteine:tRNA (Cys) Ligase (AMP-Forming)
   ATP + L-Cysteine + tRNA(Cys) -> AMP + Diphosphate + L-Cysteinyl-tRNA(Cys)  (cytosol)
   Genes: CARS1 or CARS2

7. L-Glutamine:tRNA (Gln) Ligase (AMP-Forming)
   ATP + L-Glutamine + tRNA(Gln) -> AMP + Diphosphate + Glutaminyl-tRNA  (cytosol)
   Genes: QARS1

8. L-Glutamate:tRNA (Glu) Ligase (AMP-Forming)
   ATP + L-Glutamate + tRNA(Glu) -> AMP + Diphosphate + L-Glutamyl-tRNA(Glu)  (cytosol)
   Genes: EARS2 or EPRS1

9. Glycine:tRNA (Gly) Ligase (AMP-Forming)
   ATP + Glycine + tRNA(Gly) -> AMP + Diphosphate + Glycyl-tRNA(Gly)  (cytosol)
   Genes: GARS1

10. L-Histidine:tRNA (His) Ligase (AMP-Forming)
   ATP + L-Histidine + tRNA(His) -> AMP + Diphosphate + L-Histidyl-tRNA(His)  (cytosol)
   Genes: HARS2 or HARS1

11. L-Isoleucine:tRNA (Ile) Ligase (AMP-Forming)
   ATP + L-Isoleucine + tRNA(Ile) -> AMP + Diphosphate + L-Isoleucyl-tRNA(Ile)  (cytosol)
   Genes: IARS2 or IARS1

12. L-Leucine:tRNA (Leu) Ligase (AMP-Forming)
   ATP + L-Leucine + tRNA(Leu) -> AMP + Diphosphate + L-Leucyl-tRNA(Leu)  (cytosol)
   Genes: LARS2 or LARS1

13. L-Lysine:tRNAlys Ligase (AMP-Forming)
   ATP + L-Lysine + tRNA(Lys) -> AMP + Diphosphate + L-Lysyl-tRNA(Lys)  (cytosol)
   Genes: KARS1

14. L-Methionine:tRNAmet Ligase (AMP-Forming)
   ATP + L-Methionine + tRNA(Met) -> AMP + Diphosphate + L-Methionyl-tRNA(Met)  (cytosol)
   Genes: MARS1 or MARS2

15. L-Phenylalanine:tRNA (Ala) Ligase (AMP-Forming)
   ATP + L-Phenylalanine + tRNA(Phe) -> AMP + Diphosphate + L-Phenylalanyl-tRNA(Phe)  (cytosol)
   Genes: FARSB or FARS2 or FARSA

16. L-Proline:tRNA (Pro) Ligase (AMP-Forming)
   ATP + L-Proline + tRNA(Pro) -> AMP + Diphosphate + L-Prolyl-tRNA(Pro)  (cytosol)
   Genes: EPRS1 or PARS2

17. L-Serine:tRNA (Ser) Ligase (AMP-Forming)
   ATP + L-Serine + tRNA(Ser) -> AMP + Diphosphate + L-Seryl-tRNA(Ser)  (cytosol)
   Genes: SARS1 or SARS2

18. L-Threonine:tRNA (Thr) Ligase (AMP-Forming)
   ATP + L-Threonine + tRNA(Thr) -> AMP + Diphosphate + L-Threonyl-tRNA(Thr)  (cytosol)
   Genes: TARS1 or TARS2 or TARS3

19. L-Tryptophan -tRNA (Trp) Ligase (AMP-Forming)
   ATP + L-Tryptophan + tRNA(Trp) -> AMP + Diphosphate + L-Tryptophanyl-tRNA(Trp)  (cytosol)
   Genes: WARS2 or WARS1

20. L-Valine:tRNAval Ligase (AMP-Forming)
   ATP + L-Valine + tRNA(Val) -> AMP + Diphosphate + L-Valyl-tRNA(Val)  (cytosol)
   Genes: VARS2 or VARS1

Genes: YARS1, YARS2, IGLL3P, AARS2, RARS1, RARS2, NARS1, NARS2, DARS1, DARS2, CARS1, CARS2, QARS1, EARS2, EPRS1, GARS1, HARS2, HARS1, IARS2, IARS1, LARS2, LARS1, KARS1, MARS1, MARS2, FARSB, FARS2, FARSA, PARS2, SARS1, SARS2, TARS1, TARS2, TARS3, WARS2, WARS1, VARS2, VARS1